Vitamin B12 metabolism in Staphylococcus warneri SG1
Subsystem of AGORA 1.03 Staphylococcus warneri SG1, a genome-scale metabolic model of Staphylococcus warneri SG1. It holds 10 reactions and 5 genes.

1. Cobinamide adenyltransferase (CBIAT), EC 2.5.1.17
   ATP + Cobinamide + proton <=> Adenosyl cobinamide + triphosphate(5-)  (cytosol)
   Genes: unknown gene

2. Adenosyl cobinamide kinase (ADOCBIK), EC 2.7.1.156
   Adenosyl cobinamide + ATP => Adenosyl cobinamide phosphate + ADP + proton  (cytosol)
   Genes: g.31042.CDS.2236 or g.31042.CDS.279

3. Adenosyl cobinamide phosphate guanyltransferase (ACBIPGT), EC 2.7.7.62
   Adenosyl cobinamide phosphate + GTP + proton => Adenosine-GDP-cobinamide + Diphosphate  (cytosol)
   Genes: unknown gene

4. Adenosylcobalamin 5-phosphate synthase (ADOCBLS), EC 2.7.8.26
   Adenosine-GDP-cobinamide + N1-(alpha-D-ribosyl)-5,6-dimethylbenzimidazole => Adenosylcobalamin + GMP + proton  (cytosol)
   Genes: unknown gene

5. Adenosyl cobinamide kinase (GTP) (ADOCBIK2)
   Adenosyl cobinamide + GTP => Adenosyl cobinamide phosphate + GDP + proton  (cytosol)
   Genes: g.31042.CDS.2236 or g.31042.CDS.279

6. alpha-ribazole 5-phosphate phosphatase (RZ5PP), EC 3.1.3.73
   N1-(5-Phospho-alpha-D-ribosyl)-5,6-dimethylbenzimidazole + Water => hydrogenphosphate + N1-(alpha-D-ribosyl)-5,6-dimethylbenzimidazole  (cytosol)
   Genes: unknown gene

7. S adenosyl L methionine uroporphyrinogen III C methyltransferase (UPP3MT3)
   S-Adenosyl-L-methionine + Uroporphyrinogen III <=> S-Adenosyl-L-homocysteine + proton + Precorrin 1  (cytosol)
   Genes: g.31042.CDS.519 or g.31042.CDS.395

8. S adenosyl L methionine precorrin 1 C methyltransferase (P1CM)
   S-Adenosyl-L-methionine + Precorrin 1 <=> S-Adenosyl-L-homocysteine + dihydrosirohydrochlorin  (cytosol)
   Genes: g.31042.CDS.519 or g.31042.CDS.395

9. sirohydrochlorin dehydrogenase (NAD) (SHCHD2), EC 1.3.1.76
   dihydrosirohydrochlorin + Nicotinamide adenine dinucleotide => proton + Nicotinamide adenine dinucleotide - reduced + sirohydrochlorin  (cytosol)
   Genes: unknown gene

10. sirohydrochlorin ferrochelatase (SHCHF), EC 4.99.1.4
   Fe2+ + sirohydrochlorin => 3 proton + Siroheme  (cytosol)
   Genes: g.31042.CDS.769